One subsystem of EMBL GEMs Streptococcus agalactiae 2603V R, a genome-scale metabolic model of Streptococcus agalactiae 2603V R: 74 reactions and 52 genes.
The model file names no subsystems; reactions are grouped by the subsystem or pathway that their identifiers have in BiGG, VMH, KEGG or MetaCyc, so a group may be only a fragment of its pathway.

1. 5-dehydro-D-gluconate reductase, EC 1.1.1.69
   5-Dehydro-D-gluconate + H+ + Nicotinamide adenine dinucleotide phosphate - reduced <=> D-Gluconate + Nicotinamide adenine dinucleotide phosphate  (cytosol)
   Genes: NP_688893.1

2. Arabinose-5-phosphate isomerase, EC 5.3.1.13
   D-Ribulose 5-phosphate <=> D-Arabinose 5-phosphate  (cytosol)

3. N-Acetylneuraminate lyase, EC 4.1.3.3
   N-Acetylneuraminate => N-Acetyl-D-mannosamine + Pyruvate  (cytosol)
   Genes: NP_687075.1

4. N-acetyl-D-mannosamine kinase, EC 2.7.1.60
   N-Acetyl-D-mannosamine + ATP => N-Acetyl-D-mannosamine 6-phosphate + ADP + H+  (cytosol)
   Genes: NP_687751.1

5. N-acetylmannosamine 6-phosphate epimerase, EC 5.1.3.9
   N-Acetyl-D-mannosamine 6-phosphate <=> N-Acetyl-D-glucosamine 6-phosphate  (cytosol)
   Genes: NP_687069.1

6. N-acetylglucosamine-6-phosphate deacetylase, EC 3.5.1.25
   N-Acetyl-D-glucosamine 6-phosphate + H2O => Acetate + D-Glucosamine 6-phosphate  (cytosol)
   Genes: NP_687301.1

7. Glucosamine-6-phosphate deaminase, EC 3.5.99.6
   D-Glucosamine 6-phosphate + H2O => D-Fructose 6-phosphate + Ammonium  (cytosol)
   Genes: NP_687814.1

8. D-fructose 6-phosphate phosphatase
   D-Fructose 6-phosphate + H2O => D-Fructose + Phosphate  (cytosol)
   Genes: NP_687740.1 or NP_688114.1

9. Hexokinase (D-fructose:ATP), EC 2.7.1.4
   ATP + D-Fructose => ADP + D-Fructose 6-phosphate + H+  (cytosol)
   Genes: NP_688680.1

10. Mannose-6-phosphate isomerase, EC 5.3.1.8
   D-Mannose 6-phosphate <=> D-Fructose 6-phosphate  (cytosol)
   Genes: NP_688679.1

11. Xylose isomerase, EC 5.3.1.5
   D-Glucose <=> D-Fructose  (cytosol)

12. L-fucose isomerase, EC 5.3.1.3
   D Arabinose <=> D-Ribulose  (cytosol)
   Genes: NP_689086.1

13. Arginine deiminase, EC 3.5.3.6
   L-Arginine + H2O => L-Citrulline + Ammonium  (cytosol)
   Genes: NP_689148.1

14. L-ascorbate 6-phosphate lactonase, EC 3.1.1.-
   L-ascorbate-6-phosphate + H2O => 3-keto-L-gulonate-6-phosphate + H+  (cytosol)
   Genes: NP_688790.1

15. 3-keto-L-gulonate 6-phosphate decarboxylase, EC 4.1.1.85
   3-keto-L-gulonate-6-phosphate + H+ => CO2 + L-Xylulose 5-phosphate  (cytosol)
   Genes: NP_688802.1

16. L-xylulose 5-phosphate 3-epimerase, EC 5.1.3.22
   L-Xylulose 5-phosphate => L-Ribulose 5-phosphate  (cytosol)
   Genes: NP_688800.1 or NP_688801.1

17. L-ribulose-phosphate 4-epimerase, EC 5.1.3.4
   L-Ribulose 5-phosphate <=> D-Xylulose 5-phosphate  (cytosol)
   Genes: NP_688800.1

18. Cytidine hydrolase, EC 3.2.2.8
   Cytidine + H2O => Cytosine + D-Ribose  (cytosol)
   Genes: NP_687557.1

19. Ribokinase, EC 2.7.1.15
   ATP + D-Ribose => ADP + H+ + Alpha-D-Ribose 5-phosphate  (cytosol)
   Genes: NP_687154.1

20. Phosphopentomutase, EC 5.4.2, 5.4.2.2, 5.4.2.7
   Alpha-D-Ribose 1-phosphate <=> Alpha-D-Ribose 5-phosphate  (cytosol)
   Genes: NP_688191.1 or NP_689055.1

21. Ribose 5-phosphate phosphatase
   H2O + Alpha-D-Ribose 5-phosphate => Phosphate + D-Ribose  (cytosol)
   Genes: NP_687740.1 or NP_688114.1

22. Deoxyribokinase, EC 2.7.1.15
   ATP + Deoxyribose => 2-Deoxy-D-ribose 5-phosphate + ADP + H+  (cytosol)
   Genes: NP_687154.1

23. Deoxyribose-phosphate aldolase, EC 4.1.2.4
   2-Deoxy-D-ribose 5-phosphate => Acetaldehyde + Glyceraldehyde 3-phosphate  (cytosol)
   Genes: NP_689056.1

24. Aldehyde dehydrogenase (acetaldehyde, NAD), EC 1.2.1.5
   Acetaldehyde + H2O + Nicotinamide adenine dinucleotide => Acetate + 2 H+ + Nicotinamide adenine dinucleotide - reduced  (cytosol)
   Genes: NP_687838.1

25. Tagatose-bisphosphate aldolase, EC 4.1.2.40
   D-Tagatose 1,6-biphosphate <=> Dihydroxyacetone phosphate + Glyceraldehyde 3-phosphate  (cytosol)
   Genes: NP_688917.1

26. Glycerol-3-phosphate dehydrogenase (NADP), EC 1.1.1.94
   Glycerol 3-phosphate + Nicotinamide adenine dinucleotide phosphate <=> Dihydroxyacetone phosphate + H+ + Nicotinamide adenine dinucleotide phosphate - reduced  (cytosol)
   Genes: NP_687441.1

27. Phosphopentomutase 2 (deoxyribose), EC 5.4.2.7
   2-Deoxy-D-ribose 1-phosphate <=> 2-Deoxy-D-ribose 5-phosphate  (cytosol)
   Genes: NP_688191.1 or NP_689055.1

28. Beta-fructofuranosidase, EC 3.2.1.26
   H2O + Sucrose 6-phosphate => D-Fructose + D-Glucose 6-phosphate  (cytosol)
   Genes: NP_688682.1

29. Phosphoglucomutase, EC 5.4.2.5
   D-Glucose 1-phosphate <=> D-Glucose 6-phosphate  (cytosol)
   Genes: NP_687216.1 or NP_687901.1

30. Alpha,alpha-trehalose-phosphate synthase (UDP-forming), EC 2.4.1.15
   D-Glucose 6-phosphate + UDPglucose => H+ + Alpha,alpha'-Trehalose 6-phosphate + UDP  (cytosol)

31. Trehalose-6-phosphate hydrolase, EC 3.2.1.93
   H2O + Alpha,alpha'-Trehalose 6-phosphate => D-Glucose 6-phosphate + D-Glucose  (cytosol)
   Genes: NP_687228.1

32. Trehalose-phosphatase, EC 3.1.3.12
   H2O + Alpha,alpha'-Trehalose 6-phosphate => Phosphate + Trehalose  (cytosol)

33. Maltose trehalose isomerase, EC 5.4.99.16
   Trehalose <=> Maltose  (cytosol)

34. Amylomaltase (maltotriose), EC 2.4.1.25
   Maltose + Maltotriose => D-Glucose + Maltotetraose  (cytosol)
   Genes: NP_688436.1

35. Amylomaltase (maltotetraose), EC 2.4.1.25
   Maltose + Maltotetraose => D-Glucose + Maltopentaose  (cytosol)
   Genes: NP_688436.1

36. Amylomaltase (maltopentaose), EC 2.4.1.25
   Maltose + Maltopentaose => D-Glucose + Maltohexaose  (cytosol)
   Genes: NP_688436.1

37. Amylomaltase (maltohexaose), EC 2.4.1.25
   Maltose + Maltohexaose => D-Glucose + Maltoheptaose  (cytosol)
   Genes: NP_688436.1

38. Maltodextrin glucosidase (maltoheptaose), EC 3.2.1.20
   H2O + Maltoheptaose => D-Glucose + Maltohexaose  (cytosol)
   Genes: NP_688913.1

39. Maltodextrin glucosidase (maltohexaose), EC 3.2.1.20
   H2O + Maltohexaose => D-Glucose + Maltopentaose  (cytosol)
   Genes: NP_688913.1

40. Maltodextrin glucosidase (maltopentaose), EC 3.2.1.74
   H2O + Maltopentaose => D-Glucose + Maltotetraose  (cytosol)
   Genes: NP_688913.1

41. Maltodextrin glucosidase (maltotetraose)
   H2O + Maltotetraose => D-Glucose + Maltotriose  (cytosol)
   Genes: NP_688913.1

42. Maltodextrin glucosidase (maltotriose), EC 3.2.1.20
   H2O + Maltotriose => D-Glucose + Maltose  (cytosol)
   Genes: NP_688913.1

43. Maltodextrin phosphorylase (maltopentaose), EC 2.4.1.1
   Maltopentaose + Phosphate <=> D-Glucose 1-phosphate + Maltotetraose  (cytosol)
   Genes: NP_688435.1

44. Maltodextrin phosphorylase (maltohexaose), EC 2.4.1.1
   Maltohexaose + Phosphate <=> D-Glucose 1-phosphate + Maltopentaose  (cytosol)
   Genes: NP_688435.1

45. Maltodextrin phosphorylase (maltoheptaose), EC 2.4.1.1
   Maltoheptaose + Phosphate <=> D-Glucose 1-phosphate + Maltohexaose  (cytosol)
   Genes: NP_688435.1

46. UDPglucose--hexose-1-phosphate uridylyltransferase, EC 2.7.7.12
   Alpha-D-Galactose 1-phosphate + UDPglucose <=> D-Glucose 1-phosphate + UDPgalactose  (cytosol)
   Genes: NP_688743.1

47. UDPglucose 4-epimerase, EC 5.1.3.2
   UDPglucose <=> UDPgalactose  (cytosol)
   Genes: NP_687769.1 or NP_688912.1

48. Fructose-1-phosphate kinase, EC 2.7.1.56
   ATP + D-Fructose 1-phosphate => ADP + D-Fructose 1,6-bisphosphate + H+  (cytosol)
   Genes: NP_688345.1

49. L-galactonate oxidoreductase, EC 1.1.1.
   L-Galactonate + Nicotinamide adenine dinucleotide => H+ + Nicotinamide adenine dinucleotide - reduced + D-Tagaturonate  (cytosol)

50. Glucuronate isomerase (D-galacturonate), EC 5.3.1.12
   D-Galacturonate <=> D-Tagaturonate  (cytosol)
   Genes: NP_687716.1

51. Galactitol-1-phosphate dehydrogenase, EC 1.1.1.251, 1.1.1.
   Galactitol 1-phosphate + Nicotinamide adenine dinucleotide <=> H+ + Nicotinamide adenine dinucleotide - reduced + D-Tagatose 6-phosphate  (cytosol)

52. Phosphofructokinase, EC 2.7.1.56
   ATP + D-Tagatose 6-phosphate => ADP + H+ + D-Tagatose 1,6-biphosphate  (cytosol)
   Genes: NP_687952.1 or NP_688918.1

53. Glycolate oxidase
   Glycolate + Ubiquinone-8 => Glyoxylate + Ubiquinol-8  (cytosol)

54. Glucuronate isomerase (D-glucuronate), EC 5.3.1.12
   D-Glucuronate <=> D-Fructuronate  (cytosol)
   Genes: NP_687716.1

55. Mannonate oxidoreductase, EC 1.1.1.57
   D-Mannonate + Nicotinamide adenine dinucleotide <=> D-Fructuronate + H+ + Nicotinamide adenine dinucleotide - reduced  (cytosol)

56. Hydroxypyruvate reductase (NADH), EC 1.1.1.81
   H+ + Hydroxypyruvate + Nicotinamide adenine dinucleotide - reduced => (R)-Glycerate + Nicotinamide adenine dinucleotide  (cytosol)
   Genes: NP_688796.1

57. D-mannonate hydrolyase, EC 4.2.1.8
   D-Mannonate => 2-Dehydro-3-deoxy-D-gluconate + H2O  (cytosol)
   Genes: NP_687717.1

58. 2-dehydro-3-deoxygluconokinase, EC 2.7.1.45
   2-Dehydro-3-deoxy-D-gluconate + ATP => 2-Dehydro-3-deoxy-D-gluconate 6-phosphate + ADP + H+  (cytosol)
   Genes: NP_687712.1

59. 2-Oxobutanoate formate lyase, EC 2.3.1.54
   2-Oxobutanoate + Coenzyme A => Formate + Propanoyl-CoA  (cytosol)
   Genes: (NP_687359.1 and NP_687365.1) or (NP_688396.1 and NP_688717.1)

60. Pyruvate synthase
   2-Oxobutanoate + Coenzyme A + Ferredoxin (oxidized form 4:2) <=> CO2 + H+ + Propanoyl-CoA + Ferredoxin (reduced form 4:2)  (cytosol)

61. 3-methyl-2-oxobutanoate dehydrogenase (ferredoxin)
   3-Methyl-2-oxobutanoate + Coenzyme A + Ferredoxin (oxidized form 4:2) <=> CO2 + H+ + Isobutyryl-CoA + Ferredoxin (reduced form 4:2)  (cytosol)

62. 3-methyl-2-oxopentanoate dehydrogenase (ferredoxin)
   (S)-3-Methyl-2-oxopentanoate + Coenzyme A + Ferredoxin (oxidized form 4:2) <=> CO2 + H+ + 2-Methylbutanoyl-CoA + Ferredoxin (reduced form 4:2)  (cytosol)

63. Phosphate acetyltransferase, EC 2.3.1.8
   Phosphate + Propanoyl-CoA => Coenzyme A + Propanoyl phosphate  (cytosol)
   Genes: NP_688101.1

64. Propionate kinase, EC 2.7.2.15
   ADP + Propanoyl phosphate <=> ATP + Propionate (n-C3:0)  (cytosol)
   Genes: NP_687203.1

65. Acetate-CoA ligase (ADP-forming), EC 6.2.1.13
   ATP + Coenzyme A + Propionate (n-C3:0) => ADP + Phosphate + Propanoyl-CoA  (cytosol)

66. Phosphomannomutase, EC 5.4.2.8
   D-Mannose 1-phosphate <=> D-Mannose 6-phosphate  (cytosol)
   Genes: NP_688075.1

67. Mannose 6-phosphate phosphatase
   H2O + D-Mannose 6-phosphate => D-Mannose + Phosphate  (cytosol)
   Genes: NP_687740.1 or NP_688114.1

68. Hexokinase (D-mannose:ATP), EC 2.7.1.7
   ATP + D-Mannose => ADP + H+ + D-Mannose 6-phosphate  (cytosol)

69. Sucrose hydrolyzing enzyme, EC 3.2.1.48
   H2O + Sucrose => D-Fructose + D-Glucose  (cytosol)
   Genes: NP_688682.1 or NP_688913.1

70. Uridine hydrolase, EC 3.2.2.3
   H2O + Uridine => D-Ribose + Uracil  (cytosol)
   Genes: NP_687557.1

71. L-xylulokinase, EC 2.7.1.53
   ATP + L-Xylulose => ADP + H+ + L-Xylulose 5-phosphate  (cytosol)
   Genes: NP_688793.1

72. Glycerol-3-phosphatase, EC 3.1.3.21
   Glycerol 3-phosphate + H2O => Glycerol + Phosphate  (cytosol)
   Genes: NP_687740.1 or NP_688114.1

73. Glycerol dehydrogenase, EC 1.1.1.6
   Glycerol + Nicotinamide adenine dinucleotide => Dihydroxyacetone + H+ + Nicotinamide adenine dinucleotide - reduced  (cytosol)
   Genes: NP_687367.1 or NP_689032.1

74. Glycerol kinase, EC 2.7.1.30
   ATP + Glycerol => ADP + Glycerol 3-phosphate + H+  (cytosol)
   Genes: NP_687308.1

Genes: NP_688893.1, NP_687075.1, NP_687301.1, NP_687838.1, NP_688436.1, NP_687069.1, NP_687751.1, NP_689086.1, NP_689148.1, NP_688790.1, NP_687557.1, NP_687712.1, NP_687154.1, NP_689056.1, NP_687740.1, NP_688114.1, NP_688682.1, NP_688345.1, NP_687441.1, NP_687814.1, NP_687367.1, NP_689032.1, NP_687308.1, NP_687716.1, NP_688680.1, NP_688796.1, NP_688802.1, NP_688679.1, NP_688913.1, NP_688435.1, NP_687717.1, NP_687359.1, NP_687365.1, NP_688396.1, NP_688717.1, NP_687952.1, NP_688918.1, NP_687216.1, NP_687901.1, NP_688075.1, NP_687203.1, NP_688191.1, NP_689055.1, NP_688101.1, NP_688800.1, NP_688917.1, NP_687228.1, NP_687769.1, NP_688912.1, NP_688743.1, NP_688801.1, NP_688793.1

Subsystem: Alternate Carbon Metabolism